Microbial metabolism in diverse environments - Flavobacterium plurextorum (part 1 of 2)
KEGG pathway fplu01120
Organism: Flavobacterium plurextorum (Prokaryotes > Bacteria > Bacteroidota > Flavobacterium)
The steps and any description are KEGG's general ones. This genome's genes are matched to them by orthology.
Class: Pathway map

## Pentose phosphate pathway (Pentose phosphate cycle) (module M00004, complete in this genome)
Step 1: beta-D-Glucose 6-phosphate <=> D-Glucono-1,5-lactone 6-phosphate. beta-D-Glucose 6-phosphate + NADP+ <=> D-Glucono-1,5-lactone 6-phosphate + NADPH + H+ (R02736, EC 1.1.1.363, 1.1.1.49). Catalysed by glucose-6-phosphate 1-dehydrogenase: zwf (NLG42_16045), zwf (NLG42_23055). Alternatively: beta-D-Glucose 6-phosphate + NAD+ <=> D-Glucono-1,5-lactone 6-phosphate + NADH + H+ (R10907, EC 1.1.1.363). Catalysed by glucose-6-phosphate 1-dehydrogenase: zwf.
Step 2: D-Glucono-1,5-lactone 6-phosphate <=> 6-Phospho-D-gluconate. D-Glucono-1,5-lactone 6-phosphate + H2O <=> 6-Phospho-D-gluconate (R02035, EC 3.1.1.31). Catalysed by 6-phosphogluconolactonase: pgl (NLG42_16040), pgl (NLG42_23060); 6-phosphogluconolactonase: NLG42_12745.
Step 3: 6-Phospho-D-gluconate <=> D-Ribulose 5-phosphate. 6-Phospho-D-gluconate + NADP+ <=> D-Ribulose 5-phosphate + CO2 + NADPH + H+ (R01528, EC 1.1.1.44). Catalysed by 6-phosphogluconate dehydrogenase: gndA (NLG42_16050), gndA (NLG42_23050). Alternatively: 6-Phospho-D-gluconate + NAD+ <=> D-Ribulose 5-phosphate + CO2 + NADH + H+ (R10221, EC 1.1.1.343). Catalysed by 6-phosphogluconate dehydrogenase: gndA.
Step 4: D-Ribulose 5-phosphate <=> D-Xylulose 5-phosphate (R01529, EC 5.1.3.1). Catalysed by ribulose-phosphate 3-epimerase: rpe (NLG42_06880).
Step 5: From the product of step 3: D-Ribulose 5-phosphate <=> D-Ribose 5-phosphate. D-Ribose 5-phosphate <=> D-Ribulose 5-phosphate (R01056, EC 5.3.1.6). Catalysed by ribose 5-phosphate isomerase A: rpiA (NLG42_21885); ribose 5-phosphate isomerase B: rpiB (NLG42_04715).
Step 6: D-Ribose 5-phosphate + D-Xylulose 5-phosphate <=> Sedoheptulose 7-phosphate + D-Glyceraldehyde 3-phosphate. Sedoheptulose 7-phosphate + D-Glyceraldehyde 3-phosphate <=> D-Ribose 5-phosphate + D-Xylulose 5-phosphate (R01641, EC 2.2.1.1). Catalysed by transketolase: NLG42_00235, NLG42_00245.
Step 7: Sedoheptulose 7-phosphate + D-Glyceraldehyde 3-phosphate <=> D-Erythrose 4-phosphate + D-Fructose 6-phosphate (R08575, EC 2.2.1.2). Catalysed by transaldolase: fsa (NLG42_10360), fsa (NLG42_20980).
Step 8: D-Erythrose 4-phosphate + D-Xylulose 5-phosphate <=> D-Fructose 6-phosphate + D-Glyceraldehyde 3-phosphate. D-Fructose 6-phosphate + D-Glyceraldehyde 3-phosphate <=> D-Erythrose 4-phosphate + D-Xylulose 5-phosphate (R01067, EC 2.2.1.1). Catalysed by transketolase: NLG42_00235, NLG42_00245.
Step 9: D-Fructose 6-phosphate <=> alpha-D-Glucose 6-phosphate. alpha-D-Glucose 6-phosphate <=> D-Fructose 6-phosphate (R13199, EC 5.3.1.9). Catalysed by glucose-6-phosphate isomerase: pgi (NLG42_03640).
Step 10: alpha-D-Glucose 6-phosphate <=> beta-D-Glucose 6-phosphate (R02739, EC 5.3.1.9). Catalysed by glucose-6-phosphate isomerase: pgi.

## Galacturonate degradation, bacteria, galacturonate => pyruvate + glyceraldehyde-3P (module M00631, complete in this genome)
Step 1: D-Galacturonate <=> D-Tagaturonate (R01983, EC 5.3.1.12). Catalysed by glucuronate isomerase: uxaC (NLG42_18970).
Step 2: D-Tagaturonate <=> D-Altronate. D-Altronate + NAD+ <=> D-Tagaturonate + NADH + H+ (R02555, EC 1.1.1.58). Catalysed by tagaturonate reductase: NLG42_18955.
Step 3: D-Altronate <=> 2-Dehydro-3-deoxy-D-gluconate. D-Altronate <=> 2-Dehydro-3-deoxy-D-gluconate + H2O (R01540, EC 4.2.1.7). Catalysed by altronate hydrolase: NLG42_17805, NLG42_18950.
Step 4: 2-Dehydro-3-deoxy-D-gluconate <=> 2-Dehydro-3-deoxy-6-phospho-D-gluconate. ATP + 2-Dehydro-3-deoxy-D-gluconate <=> ADP + 2-Dehydro-3-deoxy-6-phospho-D-gluconate (R01541, EC 2.7.1.45). Catalysed by 2-dehydro-3-deoxygluconokinase: NLG42_03270, NLG42_18965.
Step 5: 2-Dehydro-3-deoxy-6-phospho-D-gluconate <=> Pyruvate + D-Glyceraldehyde 3-phosphate. 2-Dehydro-3-deoxy-6-phospho-D-gluconate <=> D-Glyceraldehyde 3-phosphate + Pyruvate (R05605, EC 4.1.2.14). Catalysed by 2-dehydro-3-deoxyphosphogluconate aldolase / (4S)-4-hydroxy-2-oxoglutarate aldolase: NLG42_03275, NLG42_18960.

## Formaldehyde assimilation, ribulose monophosphate pathway (module M00345, complete in this genome)
Step 1: D-Ribulose 5-phosphate + Formaldehyde <=> D-arabino-Hex-3-ulose 6-phosphate (R05338, EC 4.1.2.43). Catalysed by 3-hexulose-6-phosphate synthase: hxlA (NLG42_16055).
Step 2: D-arabino-Hex-3-ulose 6-phosphate <=> D-Fructose 6-phosphate (R05339, EC 5.3.1.27). Catalysed by 6-phospho-3-hexuloisomerase: hxlB (NLG42_16060).
Step 3: D-Fructose 6-phosphate <=> D-Fructose 1,6-bisphosphate. ATP + D-Fructose 6-phosphate <=> ADP + D-Fructose 1,6-bisphosphate (R00756, EC 2.7.1.11). Catalysed by 6-phosphofructokinase 1: pfkA (NLG42_21110).
Step 4: D-Fructose 1,6-bisphosphate <=> D-Glyceraldehyde 3-phosphate. D-Fructose 1,6-bisphosphate <=> Glycerone phosphate + D-Glyceraldehyde 3-phosphate (R01068, EC 4.1.2.13). Catalysed by fructose-bisphosphate aldolase, class I: NLG42_04400; fructose-bisphosphate aldolase, class II: fbaA (NLG42_07025).

## Assimilatory nitrate reduction, nitrate => ammonia (module M00531, complete in this genome)
Step 1: Nitrate <=> Nitrite. Nitrite + H2O + 2 Oxidized ferredoxin <=> Nitrate + 2 Reduced ferredoxin (R00791, EC 1.7.7.2). Catalysed by ferredoxin-nitrate reductase: NLG42_22250. Alternatively: Nitrite + Acceptor + H2O <=> Nitrate + Reduced acceptor (R00798, EC 1.7.99.-). Catalysed by assimilatory nitrate reductase catalytic subunit: NLG42_22325.
Step 2: Nitrite <=> Ammonia. Ammonia + 2 H2O + 6 Oxidized ferredoxin <=> Nitrite + 6 Reduced ferredoxin + 6 H+ (R00790, EC 1.7.7.1). Catalysed by ferredoxin-nitrite reductase: NLG42_07245. Alternatively: Ammonia + 3 NAD+ + 2 H2O <=> Nitrite + 3 NADH + 3 H+ (R00787, EC 1.7.1.15). Catalysed by nitrite reductase (NADH) large subunit: nirB (NLG42_22200); nitrite reductase (NADH) small subunit: nirD (NLG42_22205).

## Phosphate acetyltransferase-acetate kinase pathway, acetyl-CoA => acetate (module M00579, complete in this genome)
Step 1: Acetyl-CoA <=> Acetyl phosphate. Acetyl-CoA + Orthophosphate <=> CoA + Acetyl phosphate (R00230, EC 2.3.1.8). Catalysed by phosphate acetyltransferase: pta (NLG42_14440).
Step 2: Acetyl phosphate <=> Acetate. ATP + Acetate <=> ADP + Acetyl phosphate (R00315, EC 2.7.2.1). Catalysed by acetate kinase: NLG42_14445.

## CAM (Crassulacean acid metabolism), dark (module M00168, complete in this genome)
Step 1: Phosphoenolpyruvate + CO2 <=> Oxaloacetate. Orthophosphate + Oxaloacetate <=> H2O + Phosphoenolpyruvate + CO2 (R00345, EC 4.1.1.31). Catalysed by phosphoenolpyruvate carboxylase: NLG42_16705.
Step 2: Oxaloacetate <=> (S)-Malate. (S)-Malate + NAD+ <=> Oxaloacetate + NADH + H+ (R00342, EC 1.1.1.37). Catalysed by malate dehydrogenase: mdh (NLG42_11800).

## Reductive pentose phosphate cycle (Calvin cycle) (module M00165, partly present)
Step 1: CO2 + D-Ribulose 1,5-bisphosphate <=> 3-Phospho-D-glycerate. Reaction R00024. No gene is listed for this step.
Step 2: 3-Phospho-D-glycerate <=> 3-Phospho-D-glyceroyl phosphate. ATP + 3-Phospho-D-glycerate <=> ADP + 3-Phospho-D-glyceroyl phosphate (R01512, EC 2.7.2.3). Catalysed by phosphoglycerate kinase: NLG42_04530.
Step 3: 3-Phospho-D-glyceroyl phosphate <=> D-Glyceraldehyde 3-phosphate. D-Glyceraldehyde 3-phosphate + Orthophosphate + NAD+ <=> 3-Phospho-D-glyceroyl phosphate + NADH + H+ (R01061, EC 1.2.1.12). Catalysed by glyceraldehyde 3-phosphate dehydrogenase (phosphorylating): NLG42_00080, gap (NLG42_01085), gap (NLG42_21105), NLG42_21700.
Step 4: D-Glyceraldehyde 3-phosphate <=> Glycerone phosphate (R01015, EC 5.3.1.1). Catalysed by triosephosphate isomerase (TIM): tpiA (NLG42_14560).
Step 5: D-Glyceraldehyde 3-phosphate + Glycerone phosphate <=> D-Fructose 1,6-bisphosphate. Reaction R01068 (NLG42_04400, fbaA), as in step 4 of module M00345.
Step 6: D-Fructose 1,6-bisphosphate <=> D-Fructose 6-phosphate. D-Fructose 1,6-bisphosphate + H2O <=> D-Fructose 6-phosphate + Orthophosphate (R00762, EC 3.1.3.11). Catalysed by fructose-1,6-bisphosphatase I: fbp (NLG42_02570).
Step 7: D-Fructose 6-phosphate + D-Glyceraldehyde 3-phosphate <=> D-Erythrose 4-phosphate + D-Xylulose 5-phosphate. Reaction R01067 (NLG42_00235, NLG42_00245), as in step 8 of module M00004.
Step 8: D-Erythrose 4-phosphate + Glycerone phosphate <=> Sedoheptulose 1,7-bisphosphate. Sedoheptulose 1,7-bisphosphate <=> Glycerone phosphate + D-Erythrose 4-phosphate (R01829, EC 4.1.2.13). Catalysed by fructose-bisphosphate aldolase, class I: NLG42_04400; fructose-bisphosphate aldolase, class II: fbaA.
Step 9: From the product of step 7: D-Erythrose 4-phosphate + D-Fructose 6-phosphate <=> Sedoheptulose 7-phosphate + D-Glyceraldehyde 3-phosphate. Reaction R08575 (fsa), as in step 7 of module M00004.
Step 10: From the product of step 8: Sedoheptulose 1,7-bisphosphate <=> Sedoheptulose 7-phosphate. Reaction R01845. No gene is listed for this step.
Step 11: Sedoheptulose 7-phosphate + D-Glyceraldehyde 3-phosphate <=> D-Ribose 5-phosphate + D-Xylulose 5-phosphate. Reaction R01641 (NLG42_00235, NLG42_00245), as in step 6 of module M00004.
Step 12: D-Ribose 5-phosphate <=> D-Ribulose 5-phosphate. Reaction R01056 (rpiA, rpiB), as in step 5 of module M00004.
Step 13: From the product of step 11: D-Xylulose 5-phosphate <=> D-Ribulose 5-phosphate. Reaction R01529 (rpe), as in step 4 of module M00004.
Step 14: D-Ribulose 5-phosphate <=> D-Ribulose 1,5-bisphosphate. Reaction R01523. No gene is listed for this step.

## Reductive citrate cycle (Arnon-Buchanan cycle) (module M00173, partly present)
Step 1: Acetyl-CoA <=> Pyruvate. Reaction R01196 or R10866. No gene is listed for this step.
Step 2: Pyruvate <=> Phosphoenolpyruvate. Reaction R00199 or R00206. No gene is listed for this step.
Step 3: Phosphoenolpyruvate <=> Oxaloacetate. Reaction R00345 (NLG42_16705), as in step 1 of module M00168.
Step 4: Oxaloacetate <=> (S)-Malate. Reaction R00342 (mdh), as in step 2 of module M00168.
Step 5: (S)-Malate <=> Fumarate. (S)-Malate <=> Fumarate + H2O (R01082, EC 4.2.1.2). Catalysed by fumarate hydratase, class I: NLG42_04175; fumarate hydratase, class II: fumC (NLG42_22945).
Step 6: Fumarate <=> Succinate. Quinone + Succinate <=> Hydroquinone + Fumarate (R02164, EC 1.3.5.1). Catalysed by succinate dehydrogenase flavoprotein subunit: NLG42_03310, NLG42_15235; succinate dehydrogenase iron-sulfur subunit: NLG42_03305, NLG42_15230; succinate dehydrogenase cytochrome b subunit: NLG42_03315.
Step 7: Succinate <=> Succinyl-CoA. ATP + Succinate + CoA <=> ADP + Orthophosphate + Succinyl-CoA (R00405, EC 6.2.1.5). Catalysed by succinyl-CoA synthetase alpha subunit: sucD (NLG42_15600); succinyl-CoA synthetase beta subunit: sucC (NLG42_11320).
Step 8: Succinyl-CoA <=> 2-Oxoglutarate. Reaction R01197. No gene is listed for this step.
Step 9: 2-Oxoglutarate <=> Isocitrate. Isocitrate + NADP+ <=> 2-Oxoglutarate + CO2 + NADPH + H+ (R00267, EC 1.1.1.42). Catalysed by isocitrate dehydrogenase: NLG42_11420.
Step 10: Isocitrate <=> cis-Aconitate. Isocitrate <=> cis-Aconitate + H2O (R01900, EC 4.2.1.3). Catalysed by aconitate hydratase: NLG42_10110; aconitate hydratase 2 / 2-methylisocitrate dehydratase: NLG42_10105.
Step 11: cis-Aconitate <=> Citrate. Citrate <=> cis-Aconitate + H2O (R01325, EC 4.2.1.3). Catalysed by aconitate hydratase: NLG42_10110; aconitate hydratase 2 / 2-methylisocitrate dehydratase: NLG42_10105.
Step 12: Citrate <=> (3S)-Citryl-CoA. Reaction R01322. No gene is listed for this step.
Step 13: (3S)-Citryl-CoA <=> Oxaloacetate + Acetyl-CoA. Reaction R00354. No gene is listed for this step.

## Denitrification, nitrate => nitrogen (module M00529, partly present)
Step 1: Nitrate <=> Nitrite. Reaction R00798 (NLG42_22325), as in step 1 of module M00531.
Step 2: Nitrite <=> Nitric oxide. Nitric oxide + H2O + Ferricytochrome c <=> Nitrite + Ferrocytochrome c + H+ (R00783, EC 1.7.2.1). Catalysed by nitrite reductase (NO-forming): nirK (NLG42_12615). Alternatively: Nitric oxide + H2O + Oxidized azurin <=> Nitrite + Reduced azurin + H+ (R00785, EC 1.7.2.1). Catalysed by nitrite reductase (NO-forming): nirK.
Step 3: Nitric oxide <=> Nitrous oxide. 2 Nitric oxide + 2 Ferrocytochrome c + 2 H+ <=> Nitrous oxide + 2 Ferricytochrome c + H2O (R00294, EC 1.7.2.5). Catalysed by nitric oxide reductase subunit B: NLG42_12590.
Step 4: Nitrous oxide <=> Nitrogen. Nitrogen + 2 Ferricytochrome c + H2O <=> Nitrous oxide + 2 Ferrocytochrome c + 2 H+ (R02804, EC 1.7.2.4). Catalysed by nitrous-oxide reductase: nosZ (NLG42_18160).

## Methylcitrate cycle (module M00982, partly present)
Step 1: Oxaloacetate + Propanoyl-CoA <=> 2-Methylcitrate. Reaction R00931. No gene is listed for this step.
Step 2: 2-Methylcitrate <=> 2-Methyl-trans-aconitate. Reaction R11263. No gene is listed for this step.
Step 3: 2-Methyl-trans-aconitate <=> (Z)-But-2-ene-1,2,3-tricarboxylate. Reaction R11264. No gene is listed for this step.
Step 4: (Z)-But-2-ene-1,2,3-tricarboxylate <=> (2S,3R)-3-Hydroxybutane-1,2,3-tricarboxylate. (2S,3R)-3-Hydroxybutane-1,2,3-tricarboxylate <=> (Z)-But-2-ene-1,2,3-tricarboxylate + H2O (R04425, EC 4.2.1.99). Catalysed by aconitate hydratase 2 / 2-methylisocitrate dehydratase: NLG42_10105.
Step 5: (2S,3R)-3-Hydroxybutane-1,2,3-tricarboxylate <=> Succinate. (2S,3R)-3-Hydroxybutane-1,2,3-tricarboxylate <=> Pyruvate + Succinate (R00409, EC 4.1.3.30). Catalysed by isocitrate/methylisocitrate lyase: aceA (NLG42_08445).
Step 6: Succinate <=> Fumarate. Reaction R02164 (NLG42_03310, NLG42_15235, NLG42_03305, NLG42_15230, NLG42_03315), as in step 6 of module M00173.
Step 7: Fumarate <=> (S)-Malate. Reaction R01082 (NLG42_04175, fumC), as in step 5 of module M00173.
Step 8: (S)-Malate <=> Oxaloacetate. Reaction R00342 (mdh), as in step 2 of module M00168. Alternatively: (S)-Malate + Quinone <=> Oxaloacetate + Hydroquinone (R00361, EC 1.1.5.4). Catalysed by malate dehydrogenase (quinone): NLG42_13105.

## Sulfur oxidation, tetrathionate intermediate (S4I) pathway, thiosulfate => sulfur + sulfate + thiosulfate (module M00984, partly present)
Step 1: Thiosulfate <=> Tetrathionate. 2 Thiosulfate + Decylubiquinone <=> Tetrathionate + Decylubiquinol (R07177, EC 1.8.5.2). Catalysed by thiosulfate dehydrogenase (quinone): NLG42_23210. Alternatively: 2 Thiosulfate + 2 Ferricytochrome c <=> Tetrathionate + 2 Ferrocytochrome c (R00029, EC 1.8.2.2). Catalysed by thiosulfate dehydrogenase: NLG42_12390.
Step 2: Tetrathionate <=> Sulfur + Thiosulfate + Sulfate. Reaction R13400. No gene is listed for this step.

## Further reactions
Acetyl-CoA <=> Malonyl-CoA. ATP + Acetyl-CoA + HCO3- <=> ADP + Orthophosphate + Malonyl-CoA (R00742, EC 6.4.1.2). Catalysed by acetyl-CoA carboxylase, biotin carboxylase subunit: accC (NLG42_02970); acetyl-CoA carboxylase carboxyl transferase subunit alpha: NLG42_00210; acetyl-CoA carboxylase carboxyl transferase subunit beta: accD (NLG42_07020); acetyl-CoA carboxylase biotin carboxyl carrier protein: accB (NLG42_02975).
(S)-Methylmalonyl-CoA <=> (R)-Methylmalonyl-CoA. (R)-Methylmalonyl-CoA <=> (S)-Methylmalonyl-CoA (R02765, EC 5.1.99.1). Catalysed by methylmalonyl-CoA/ethylmalonyl-CoA epimerase: mce (NLG42_03220).
(R)-Methylmalonyl-CoA <=> Succinyl-CoA (R00833, EC 5.4.99.2). Catalysed by methylmalonyl-CoA mutase: NLG42_00045, scpA (NLG42_00050).
(S)-3-Hydroxybutanoyl-CoA <=> Acetoacetyl-CoA. (S)-3-Hydroxybutanoyl-CoA + NAD+ <=> Acetoacetyl-CoA + NADH + H+ (R01975, EC 1.1.1.35). Catalysed by 3-hydroxyacyl-CoA dehydrogenase: NLG42_22770.
Acetoacetyl-CoA <=> Acetyl-CoA. 2 Acetyl-CoA <=> CoA + Acetoacetyl-CoA (R00238, EC 2.3.1.16, 2.3.1.9). Catalysed by acetyl-CoA C-acetyltransferase: NLG42_21860, NLG42_22145; acetyl-CoA acyltransferase: NLG42_22775.
(2S)-Ethylmalonyl-CoA <=> (2R)-Ethylmalonyl-CoA (R09979, EC 5.1.99.1). Catalysed by methylmalonyl-CoA/ethylmalonyl-CoA epimerase: mce.
Oxaloacetate + Acetyl-CoA <=> Citrate. Citrate + CoA <=> Acetyl-CoA + H2O + Oxaloacetate (R00351, EC 2.3.3.1). Catalysed by citrate synthase: NLG42_01680.
Isocitrate <=> Oxalosuccinate. Isocitrate + NADP+ <=> Oxalosuccinate + NADPH + H+ (R01899, EC 1.1.1.42). Catalysed by isocitrate dehydrogenase: NLG42_11420.
Oxalosuccinate <=> 2-Oxoglutarate. Oxalosuccinate <=> 2-Oxoglutarate + CO2 (R00268, EC 1.1.1.42). Catalysed by isocitrate dehydrogenase: NLG42_11420.
2-Oxoglutarate <=> L-Glutamate. L-Glutamate + NADP+ + H2O <=> 2-Oxoglutarate + Ammonia + NADPH + H+ (R00248, EC 1.4.1.13, 1.4.1.3, 1.4.1.4). Catalysed by glutamate dehydrogenase (NAD(P)+): NLG42_19240; glutamate dehydrogenase (NADP+): gdhA (NLG42_03490); glutamate synthase (NADPH) large chain: gltB (NLG42_11315); glutamate synthase (NADPH) small chain: NLG42_11310.
Glutaryl-CoA <=> Crotonoyl-CoA. Glutaryl-CoA + Electron-transferring flavoprotein <=> Crotonoyl-CoA + Reduced electron-transferring flavoprotein + CO2 (R02488, EC 1.3.8.6). Catalysed by glutaryl-CoA dehydrogenase: NLG42_06085.
L-2-Aminoadipate 6-semialdehyde <=> L-2-Aminoadipate (R13037). Catalysed by L-aminoadipate-semialdehyde dehydrogenase: NLG42_05750, NLG42_09045.
Glycine <=> L-Serine. 5,10-Methylenetetrahydrofolate + Glycine + H2O <=> Tetrahydrofolate + L-Serine (R00945, EC 2.1.2.1). Catalysed by glycine hydroxymethyltransferase: NLG42_17170.
2-Phospho-D-glycerate <=> Phosphoenolpyruvate. 2-Phospho-D-glycerate <=> Phosphoenolpyruvate + H2O (R00658, EC 4.2.1.11). Catalysed by enolase 1/2/3: eno (NLG42_01685).
Phenylacetic acid <=> Phenylacetyl-CoA. ATP + Phenylacetic acid + CoA <=> AMP + Diphosphate + Phenylacetyl-CoA (R02539, EC 6.2.1.30). Catalysed by phenylacetate-CoA ligase: NLG42_04980.
Phenylacetyl-CoA <=> 2-(1,2-Epoxy-1,2-dihydrophenyl)acetyl-CoA. Phenylacetyl-CoA + Oxygen + NADPH + H+ <=> 2-(1,2-Epoxy-1,2-dihydrophenyl)acetyl-CoA + H2O + NADP+ (R09838, EC 1.14.13.149). Catalysed by ring-1,2-phenylacetyl-CoA epoxidase subunit PaaE: NLG42_04850.
(3S)-3-Hydroxyadipyl-CoA <=> 3-Oxoadipyl-CoA. (3S)-3-Hydroxyadipyl-CoA + NAD+ <=> 3-Oxoadipyl-CoA + NADH + H+ (R06941, EC 1.1.1.157). Catalysed by 3-hydroxybutyryl-CoA dehydrogenase: NLG42_17345.
3-Oxoadipyl-CoA <=> Succinyl-CoA. Succinyl-CoA + Acetyl-CoA <=> CoA + 3-Oxoadipyl-CoA (R00829, EC 2.3.1.16). Catalysed by acetyl-CoA acyltransferase: NLG42_22775.
Acetate <=> Acetyl-CoA. ATP + Acetate + CoA <=> AMP + Diphosphate + Acetyl-CoA (R00235, EC 6.2.1.1). Catalysed by acetyl-CoA synthetase: acs (NLG42_15795).
10-Formyltetrahydrofolate <=> 5,10-Methenyltetrahydrofolate. 5,10-Methenyltetrahydrofolate + H2O <=> 10-Formyltetrahydrofolate + H+ (R01655, EC 3.5.4.9). Catalysed by methylenetetrahydrofolate dehydrogenase (NADP+) / methenyltetrahydrofolate cyclohydrolase: NLG42_01150.
5,10-Methenyltetrahydrofolate <=> 5,10-Methylenetetrahydrofolate. 5,10-Methylenetetrahydrofolate + NADP+ <=> 5,10-Methenyltetrahydrofolate + NADPH (R01220, EC 1.5.1.5). Catalysed by methylenetetrahydrofolate dehydrogenase (NADP+) / methenyltetrahydrofolate cyclohydrolase: NLG42_01150.
5,10-Methylenetetrahydrofolate <=> 5-Methyltetrahydrofolate. 5-Methyltetrahydrofolate + NAD+ <=> 5,10-Methylenetetrahydrofolate + NADH + H+ (R07168, EC 1.5.1.54). Catalysed by methylenetetrahydrofolate reductase (NADH): metF (NLG42_07280).
(2R)-3-Sulfolactate <=> 3-Sulfopyruvate. (2R)-3-Sulfolactate + NAD+ <=> 3-Sulfopyruvate + NADH + H+ (R07136, EC 1.1.1.37). Catalysed by malate dehydrogenase: mdh.
L-Aspartate <=> 4-Phospho-L-aspartate. ATP + L-Aspartate <=> ADP + 4-Phospho-L-aspartate (R00480, EC 2.7.2.4). Catalysed by aspartate kinase: NLG42_02580; bifunctional aspartokinase / homoserine dehydrogenase 1: NLG42_07170, thrA (NLG42_07185), thrA (NLG42_13340).
4-Phospho-L-aspartate <=> L-Aspartate 4-semialdehyde. L-Aspartate 4-semialdehyde + Orthophosphate + NADP+ <=> 4-Phospho-L-aspartate + NADPH + H+ (R02291, EC 1.2.1.11). Catalysed by aspartate-semialdehyde dehydrogenase: NLG42_06265.
